Cardiolipin Biosynthesis CL(16:0/18:1(11Z)/18:1(11Z)/20:1(13Z)) (SMP0081072, PW082088)

Organism: Arabidopsis thaliana
Category: Metabolite Pathway / Metabolic

Summary
Cardiolipin (CL) is an important component of the inner mitochondrial membrane, and it is essential for the optimal function of numerous enzymes that are involved in mitochondrial energy metabolism (Wikipedia). Cardiolipin biosynthesis occurs mainly in the mitochondria. All membrane-localized enzymes are coloured dark green in the image. First, dihydroxyacetone phosphate (or glycerone phosphate) from glycolysis is used by the chloroplastic enzyme glycerol-3-phosphate dehydrogenase [NAD(+)] to synthesize sn-glycerol 3-phosphate. Second, the mitochondrial enzyme glycerol-3-phosphate acyltransferase esterifies an acyl-group to the sn-1 position of sn-glycerol 3-phosphate to form 1-acyl-sn-glycerol 3-phosphate (lysophosphatidic acid or LPA). Third, the enzyme 1-acyl-sn-glycerol-3-phosphate acyltransferase converts LPA into phosphatidic acid (PA or 1,2-diacyl-sn-glycerol 3-phosphate) by esterifying an acyl-group to the sn-2 position of the glycerol backbone. PA is then transferred to the inner mitochondrial membrane to continue cardiolipin synthesis. Fourth, magnesium-dependent phosphatidate cytidylyltransferase catalyzes the conversion of PA into CDP-diacylglycerol. Fifth, CDP-diacylglycerol--glycerol-3-phosphate 3-phosphatidyltransferase synthesizes phosphatidylglycerophosphate (PGP). Sixth, phosphatidylglycerophosphatase and protein-tyrosine phosphatase dephosphorylates PGP to form phosphatidylglycerol (PG). Last, cardiolipin synthase catalyzes the synthesis of cardiolipin by transferring a phosphatidyl group from a second CDP-diacylglycerol to PG. It requires a divalent metal cation cofactor.

Reactions and transport
1. NADH + Dihydroxyacetone phosphate + Hydrogen Ion => NAD + Glycerol 3-phosphate; catalyst: Glycerol-3-phosphate dehydrogenase [NAD(+)], chloroplastic (DHAPRD)
2. Palmityl-CoA + Glycerol 3-phosphate => Coenzyme A + LPA(16:0/0:0); catalyst: glycerol-3-phosphate acyltransferase 1 (GPAT1)
3. LPA(16:0/0:0) + cis-Vaccenoyl-CoA => Coenzyme A + PA(16:0/18:1(11Z)); catalyst: 1-acyl-sn-glycerol-3-phosphate acyltransferase 3 (LPAT3)
4. Transport: PA(16:0/18:1(11Z)) [Mitochondrial Outer Membrane] => PA(16:0/18:1(11Z)) [Mitochondrial Inner Membrane]
5. Cytidine triphosphate + PA(16:0/18:1(11Z)) => CDP-DG(16:0/18:1(11Z)) + Pyrophosphate; catalyst: Phosphatidate cytidylyltransferase 1 (CDS1); EC 2.7.7.41
6. CDP-DG(16:0/18:1(11Z)) + Glycerol 3-phosphate => Cytidine monophosphate + PGP(16:0/18:1(11Z)); catalyst: CDP-diacylglycerol--glycerol-3-phosphate 3-phosphatidyltransferase 1, chloroplastic (PGP1); EC 2.7.8.5
7. Water + PGP(16:0/18:1(11Z)) => PG(16:0/18:1(11Z)) + Phosphate; catalyst: Putative dual specificity protein phosphatase DSP8 (AT2G35680)
8. CDP-DG(18:1(11Z)/20:1(13Z)) + PG(16:0/18:1(11Z)) => Cytidine monophosphate + CL(16:0/18:1(11Z)/18:1(11Z)/20:1(13Z)); catalyst: Cardiolipin synthase (CMP-forming), mitochondrial (CLS)

Linked pathways
Glycolysis via Dihydroxyacetone phosphate

Proteins
Cardiolipin synthase (CMP-forming), mitochondrial (CLS, Q93YW7); Phosphatidate cytidylyltransferase 1 (CDS1, O04928); 1-acyl-sn-glycerol-3-phosphate acyltransferase 3 (LPAT3, Q9SYC8); Putative dual specificity protein phosphatase DSP8 (AT2G35680, Q9ZQP1); glycerol-3-phosphate acyltransferase 1 (GPAT1, Q9SHJ5); CDP-diacylglycerol--glycerol-3-phosphate 3-phosphatidyltransferase 1, chloroplastic (PGP1, O80952); Glycerol-3-phosphate dehydrogenase [NAD(+)] 1, chloroplastic (DHAPRD, Q9SCX9)

Metabolites
CDP-DG(16:0/18:1(11Z)); CDP-DG(18:1(11Z)/20:1(13Z)); CL(16:0/18:1(11Z)/18:1(11Z)/20:1(13Z)); Coenzyme A; Cytidine monophosphate; Cytidine triphosphate; Dihydroxyacetone phosphate; Glycerol 3-phosphate; Hydrogen Ion; LPA(16:0/0:0); NAD; NADH; PA(16:0/18:1(11Z)); PG(16:0/18:1(11Z)); PGP(16:0/18:1(11Z)); Palmityl-CoA; Phosphate; Pyrophosphate; Water; cis-Vaccenoyl-CoA

References
PMID 22409430, PMID 22303259, PMID 9628582, PMID 27862469, PMID 14593172, PMID 12897259, PMID 11130712, PMID 14993207, PMID 9085581, PMID 12068104, PMID 10617197